Zymomonas_mobilis_subsp._mobilis_ZM4_SEED_model (yw595/SEED): NAD and NADP cofactor biosynthesis global
Organism: Zymomonas mobilis subsp. mobilis ZM4 = ATCC 31821
8 reactions and 7 genes.

reaction | equation | compartment | EC | gene rule | PMID
rxn00775: ADPribose ribophosphohydrolase | H2O + ADPribose → AMP + ribose-5-phosphate | cytosol | 3.6.1.13 | peg.1914 | -
rxn00338: L-aspartate oxidase | O2 + L-Aspartate → H2O2 + H+ + Iminoaspartate | cytosol | 1.4.3.16 | peg.640 | -
rxn02988: quinolinate synthase | Glycerone-phosphate + Iminoaspartate → 2 H2O + Phosphate + H+ + Quinolinate | cytosol | 2.5.1.72 | peg.1283 | -
rxn02402: Nicotinate-nucleotide:pyrophosphate phosphoribosyltransferase | 2 H+ + PRPP + Quinolinate → CO2 + PPi + Nicotinate ribonucleotide | cytosol | 2.4.2.19 | peg.1282 | -
rxn02155: ATP:nicotinamide-nucleotide adenylyltransferase | ATP + Nicotinate ribonucleotide ⇌ PPi + Deamido-NAD | cytosol | 2.7.7.18 | peg.139 | -
rxn00138: Deamino-NAD+:ammonia ligase (AMP-forming) | ATP + NH3 + Deamido-NAD → NAD + PPi + AMP | cytosol | 6.3.1.5, 6.3.5.1 | peg.1701 | -
rxn00190: Deamido-NAD+:L-glutamine amido-ligase (AMP-forming) | H2O + ATP + L-Glutamine + Deamido-NAD → NAD + PPi + AMP + L-Glutamate | cytosol | 6.3.5.1 | peg.1701 | -
rxn00077: ATP:NAD+ 2'-phosphotransferase | ATP + NAD ⇌ NADP + ADP | cytosol | 2.7.1.23 | peg.166 | -

Genes: peg.1914, peg.1283, peg.1282, peg.1701, peg.640, peg.166, peg.139